GCF_001421905 (apachecolab/GEM-Generation-Pipeline): Murein Biosynthesis
Organism: an organism or community that the file does not name
15 reactions and 12 genes.
The model file names no subsystems; reactions are grouped by the subsystem or pathway that their identifiers have in BiGG, VMH, KEGG or MetaCyc, so a group may be only a fragment of its pathway.

1. Murein polymerizing transglycosylase
   2 Undecaprenyl-diphospho-N-acetylmuramoyl-(N-acetylglucosamine)-L-ala-D-glu-meso-2,6-diaminopimeloyl-D-ala-D-ala [cytosol] → 2 H+ [cytosol] + Two linked disacharide pentapeptide murein units (uncrosslinked, middle of chain) [periplasm] + 2 Undecaprenyl diphosphate [cytosol]
   Genes: WP_056139127.1 or WP_227012353.1 or WP_229205068.1 or (WP_019921431.1 and WP_056139127.1) or (WP_056139127.1 and WP_227012353.1) or (WP_056139127.1 and WP_229205068.1) or (WP_019921431.1 and WP_056137736.1 and WP_056139127.1) or (WP_019921431.1 and WP_056139127.1 and WP_227012353.1) or (WP_019921431.1 and WP_056139127.1 and WP_229205068.1)

2. Murein crosslinking transpeptidase 1A:(A2pm->D-ala) (periplasm)
   Two linked disacharide pentapeptide murein units (uncrosslinked, middle of chain) → D-Alanine + Two disacharide linked murein units, pentapeptide crosslinked tetrapeptide (A2pm->D-ala) (middle of chain)  (periplasm)
   Genes: WP_056137628.1 or WP_056141783.1 or WP_056141793.1 or WP_227012353.1 or (WP_056137628.1 and WP_056141793.1) or (WP_056137628.1 and WP_056141793.1 and WP_227012353.1)

3. Murein D,D-carboxypeptidase (murein5px4p) (periplasm), EC 3.4.16.4
   H2O + Two disacharide linked murein units, pentapeptide crosslinked tetrapeptide (A2pm->D-ala) (middle of chain) → D-Alanine + Two disacharide linked murein units, tetrapeptide corsslinked tetrapeptide (A2pm->D-ala) (middle of chain)  (periplasm)
   Genes: WP_019924489.1 or WP_056139838.1 or WP_056142870.1

4. Murein L,D-carboxypeptidase (murein5px4p) (periplasm), EC 3.4.17.13
   H2O + Two disacharide linked murein units, pentapeptide crosslinked tetrapeptide (A2pm->D-ala) (middle of chain) → D-Alanyl-D-alanine + Two disacharide linked murein units, tripeptide crosslinked tetrapeptide (A2pm->D-ala) (middle of chain)  (periplasm)
   Genes: WP_082488966.1

5. Murein crosslinking transpeptidase 1B:(A2pm->A2pm) (periplasm)
   Two linked disacharide pentapeptide murein units (uncrosslinked, middle of chain) → D-Alanyl-D-alanine + Two disacharide linked murein units, pentapeptide corsslinked tripeptide (A2pm->A2pm) (middle of chain)  (periplasm)
   Genes: WP_082488966.1 or WP_227012353.1

6. Murein L,D-carboxypeptidase (murein5px3p) (periplasm), EC 3.4.17.13
   H2O + Two disacharide linked murein units, pentapeptide corsslinked tripeptide (A2pm->A2pm) (middle of chain) → D-Alanyl-D-alanine + Two disacharide linked murein units, tripeptide crosslinked tripeptide (A2pm->A2pm) (middle of chain)  (periplasm)
   Genes: WP_082488966.1

7. Murein D,D-carboxypeptidase (murein5p5p) (periplasm), EC 3.4.16.4
   H2O + Two linked disacharide pentapeptide murein units (uncrosslinked, middle of chain) → D-Alanine + Two linked disacharide pentapeptide and tetrapeptide murein units (uncrosslinked, middle of chain)  (periplasm)
   Genes: WP_019924489.1 or WP_056139838.1 or WP_056142870.1

8. Murein D,D-carboxypeptidase (murein5p4p) (periplasm), EC 3.4.16.4
   H2O + Two linked disacharide pentapeptide and tetrapeptide murein units (uncrosslinked, middle of chain) → D-Alanine + Two linked disacharide tetrapeptide murein units (uncrosslinked, middle of chain)  (periplasm)
   Genes: WP_019924489.1 or WP_056139838.1 or WP_056142870.1

9. Murein L,D-carboxypeptidase (murein4p4p) (periplasm), EC 3.4.17.13
   H2O + Two linked disacharide tetrapeptide murein units (uncrosslinked, middle of chain) → D-Alanine + Two linked disacharide tetrapeptide and tripeptide murein units (uncrosslinked, middle of chain)  (periplasm)
   Genes: WP_082488966.1

10. Murein L,D-carboxypeptidase (murein4p3p) (periplasm), EC 3.4.17.13
   H2O + Two linked disacharide tetrapeptide and tripeptide murein units (uncrosslinked, middle of chain) → D-Alanine + Two linked disacharide tripeptide murein units (uncrosslinked, middle of chain)  (periplasm)
   Genes: WP_082488966.1

11. Murein L,D-carboxypeptidase (murein5p5p) (periplasm), EC 3.4.17.13
   H2O + Two linked disacharide pentapeptide murein units (uncrosslinked, middle of chain) → D-Alanyl-D-alanine + Two linked disacharide pentapeptide and tripeptide murein units (uncrosslinked, middle of chain)  (periplasm)
   Genes: WP_082488966.1

12. Murein D,D-carboxypeptidase (murein5p3p) (periplasm), EC 3.4.16.4
   H2O + Two linked disacharide pentapeptide and tripeptide murein units (uncrosslinked, middle of chain) → D-Alanine + Two linked disacharide tetrapeptide and tripeptide murein units (uncrosslinked, middle of chain)  (periplasm)
   Genes: WP_019924489.1 or WP_056139838.1 or WP_056142870.1

13. Murein polymerizing transglycosylase 2 (three linked units)
   Two linked disacharide pentapeptide murein units (uncrosslinked, middle of chain) [periplasm] + Undecaprenyl-diphospho-N-acetylmuramoyl-(N-acetylglucosamine)-L-ala-D-glu-meso-2,6-diaminopimeloyl-D-ala-D-ala [cytosol] → H+ [cytosol] + Three linked disacharide pentapeptide murein units (uncrosslinked, middle of chain) [periplasm] + Undecaprenyl diphosphate [cytosol]
   Genes: WP_056139127.1 or WP_227012353.1 or WP_229205068.1 or (WP_019921431.1 and WP_056139127.1) or (WP_056139127.1 and WP_227012353.1) or (WP_056139127.1 and WP_229205068.1) or (WP_019921431.1 and WP_056137736.1 and WP_056139127.1) or (WP_019921431.1 and WP_056139127.1 and WP_227012353.1) or (WP_019921431.1 and WP_056139127.1 and WP_229205068.1)

14. Murein crosslinking transpeptidase 1A:(A2pm->D-ala) (periplasm)
   Three linked disacharide pentapeptide murein units (uncrosslinked, middle of chain) → 2 D-Alanine + Three disacharide linked murein units (pentapeptide crosslinked tetrapeptide (A2pm->D-ala) tetrapeptide corsslinked tetrapeptide (A2pm->D-ala)) (middle of chain)  (periplasm)
   Genes: WP_056137628.1 or WP_056141783.1 or WP_056141793.1 or WP_227012353.1 or (WP_056137628.1 and WP_056141793.1) or (WP_056137628.1 and WP_056141793.1 and WP_227012353.1)

15. Murein D,D-carboxypeptidase (murein5px4px4p) (periplasm), EC 3.4.16.4
   H2O + Three disacharide linked murein units (pentapeptide crosslinked tetrapeptide (A2pm->D-ala) tetrapeptide corsslinked tetrapeptide (A2pm->D-ala)) (middle of chain) → D-Alanine + Three disacharide linked murein units (tetrapeptide crosslinked tetrapeptide (A2pm->D-ala) & tetrapeptide corsslinked tetrapeptide (A2pm->D-ala)) (middle of chain)  (periplasm)
   Genes: WP_019924489.1 or WP_056139838.1 or WP_056142870.1

Genes: WP_056137628.1, WP_056141783.1, WP_056141793.1, WP_227012353.1, WP_082488966.1, WP_019924489.1, WP_056139838.1, WP_056142870.1, WP_056139127.1, WP_229205068.1, WP_019921431.1, WP_056137736.1